One subsystem of AGORA2 Staphylococcus aureus M0192, a genome-scale metabolic model of Staphylococcus aureus M0192, version 2.01: 190 reactions and 147 genes (part 1 of 2).

reaction | equation | compartment | EC | gene rule | PMID
2-Oxobutanoate transport via proton symport, reversible | 2-Oxobutanoate [extracellular space] + H+ [extracellular space] ⇌ 2-Oxobutanoate [cytosol] + H+ [cytosol] | several | - | - | -
Acetaldehyde Reversible Transport | Acetaldehyde [extracellular space] ⇌ Acetaldehyde [cytosol] | several | - | - | -
N-Acetyl-D-glucosamine transport via PEP:Pyr PTS | N-acetyl-D-glucosamine [extracellular space] + Phosphoenolpyruvate [cytosol] → N-acetyl-D-glucosamine 6-phosphate(2-) [cytosol] + Pyruvate [cytosol] | several | 2.7.1.69 | unknown gene and SWW_RS08885 and (SWW_RS05020 or SWW_RS12020) and (SWW_RS05020 or SWW_RS12020) | -
N-acetylneuraminic acid uptake via ABC transporter | N-acetylneuraminate [extracellular space] + ATP [cytosol] + H2O [cytosol] → N-acetylneuraminate [cytosol] + ADP [cytosol] + H+ [cytosol] + phosphate [cytosol] | several | - | - | -
R acetoin diffusion | (R)-Acetoin [extracellular space] ⇌ (R)-Acetoin [cytosol] | several | - | - | -
acetate transporter | Acetate [extracellular space] ⇌ Acetate [cytosol] | several | - | - | -
Adenosine Transport Cnt3 | Adenosine [extracellular space] + H+ [extracellular space] ⇌ Adenosine [cytosol] + H+ [cytosol] | several | - | SWW_RS06225 | -
2-oxoglutarate reversible transport via symport | 2-Oxoglutarate [extracellular space] + H+ [extracellular space] ⇌ 2-Oxoglutarate [cytosol] + H+ [cytosol] | several | - | SWW_RS16855 | -
L-alanyl-L-aspartate transport via ABC system | L-alanyl-L-aspartate [extracellular space] + ATP [cytosol] + H2O [cytosol] → ADP [cytosol] + L-alanyl-L-aspartate [cytosol] + H+ [cytosol] + phosphate [cytosol] | several | - | (SWW_RS08425 or SWW_RS08445) or (SWW_RS08415 or SWW_RS08455) or (SWW_RS08440 or SWW_RS08420) or SWW_RS15740 or (SWW_RS08430 or SWW_RS08435 or SWW_RS04880) | -
L-alanyl-L-glutamine transport via ABC system | L-alanyl-L-glutamine [extracellular space] + ATP [cytosol] + H2O [cytosol] → ADP [cytosol] + L-alanyl-L-glutamine [cytosol] + H+ [cytosol] + phosphate [cytosol] | several | - | (SWW_RS08425 or SWW_RS08445) or (SWW_RS08415 or SWW_RS08455) or (SWW_RS08440 or SWW_RS08420) or SWW_RS15740 or (SWW_RS08430 or SWW_RS04880 or SWW_RS08435) | -
L-alanyl-L-glutamate transport via ABC system | L-alanyl-L-glutamate [extracellular space] + ATP [cytosol] + H2O [cytosol] → ADP [cytosol] + L-alanyl-L-glutamate [cytosol] + H+ [cytosol] + phosphate [cytosol] | several | - | (SWW_RS08425 or SWW_RS08445) or (SWW_RS08455 or SWW_RS08415) or (SWW_RS08440 or SWW_RS08420) or SWW_RS15740 or (SWW_RS08430 or SWW_RS04880 or SWW_RS08435) | -
L-alanylglycine transport via ABC system | L-alanylglycine [extracellular space] + ATP [cytosol] + H2O [cytosol] → ADP [cytosol] + L-alanylglycine [cytosol] + H+ [cytosol] + phosphate [cytosol] | several | - | (SWW_RS08445 or SWW_RS08425) or (SWW_RS08455 or SWW_RS08415) or (SWW_RS08440 or SWW_RS08420) or SWW_RS15740 or (SWW_RS08430 or SWW_RS08435 or SWW_RS04880) | -
L-alanyl-L-histidine transport via ABC system | L-alanyl-L-histidine [extracellular space] + ATP [cytosol] + H2O [cytosol] → ADP [cytosol] + L-alanyl-L-histidine [cytosol] + H+ [cytosol] + phosphate [cytosol] | several | - | (SWW_RS08445 or SWW_RS08425) or (SWW_RS08415 or SWW_RS08455) or (SWW_RS08440 or SWW_RS08420) or SWW_RS15740 or (SWW_RS08435 or SWW_RS04880 or SWW_RS08430) | -
L-alanyl-L-leucine transport via ABC system | L-alanyl-L-leucine [extracellular space] + ATP [cytosol] + H2O [cytosol] → ADP [cytosol] + L-alanyl-L-leucine [cytosol] + H+ [cytosol] + phosphate [cytosol] | several | - | (SWW_RS08425 or SWW_RS08445) or (SWW_RS08415 or SWW_RS08455) or (SWW_RS08440 or SWW_RS08420) or SWW_RS15740 or (SWW_RS04880 or SWW_RS08435 or SWW_RS08430) | -
Transport of Alanine via Pat4 | L-alanine [extracellular space] ⇌ L-alanine [cytosol] | several | - | 1157014.3.1588.peg or 1157014.3.2301.peg | -
L-alanyl-L-threonine transport via ABC system | L-alanyl-L-threonine [extracellular space] + ATP [cytosol] + H2O [cytosol] → ADP [cytosol] + L-alanyl-L-threonine [cytosol] + H+ [cytosol] + phosphate [cytosol] | several | - | (SWW_RS08445 or SWW_RS08425) or (SWW_RS08455 or SWW_RS08415) or (SWW_RS08440 or SWW_RS08420) or SWW_RS15740 or (SWW_RS08435 or SWW_RS04880 or SWW_RS08430) | -
L-alanine transport in via proton symport | L-alanine [extracellular space] + H+ [extracellular space] → L-alanine [cytosol] + H+ [cytosol] | several | - | SWW_RS10240 | -
Alanine-Sodium Symporter | L-alanine [extracellular space] + Sodium [extracellular space] → L-alanine [cytosol] + Sodium [cytosol] | several | - | SWW_RS08540 | -
arbutin transport via PEP:Pyr PTS | Arbutin [extracellular space] + Phosphoenolpyruvate [cytosol] → Arbutin 6-phosphate [cytosol] + Pyruvate [cytosol] | several | - | SWW_RS08885 and unknown genes | -
L-arabinose transport via ABC system | L-arabinose [extracellular space] + ATP [cytosol] + H2O [cytosol] → ADP [cytosol] + L-arabinose [cytosol] + H+ [cytosol] + phosphate [cytosol] | several | 3.6.3.17 | SWW_RS04765 | -
L-arginine transport via ABC system | L-arginine [extracellular space] + ATP [cytosol] + H2O [cytosol] → ADP [cytosol] + L-arginine [cytosol] + H+ [cytosol] + phosphate [cytosol] | several | 3.6.3.21 | 1157014.3.1744_30.peg | -
Y+Lat2 Utilized Transport | L-arginine [extracellular space] + Ornithine [cytosol] ⇌ L-arginine [cytosol] + Ornithine [extracellular space] | several | - | 1157014.3.1060.peg or 1157014.3.19.peg or 1157014.3.2494.peg | -
arsenobetaine transport in via ABC system | Arsenobetaine [extracellular space] + ATP [cytosol] + H2O [cytosol] → ADP [cytosol] + Arsenobetaine [cytosol] + H+ [cytosol] + phosphate [cytosol] | several | - | unknown genes and SWW_RS07220 | -
arsenobetaine transport in via proton symport | Arsenobetaine [extracellular space] + H+ [extracellular space] ⇌ Arsenobetaine [cytosol] + H+ [cytosol] | several | - | SWW_RS14380 or SWW_RS10205 | -
arsenite transport via diffusion | arsenite [extracellular space] ⇌ arsenite [cytosol] | several | - | SWW_RS12245 | -
Arsenate transport via permease | arsenate [extracellular space] ⇌ arsenate [cytosol] | several | - | SWW_RS12245 | -
L-aspartate reversible transport via proton symport | L-aspartate [extracellular space] + H+ [extracellular space] ⇌ L-aspartate [cytosol] + H+ [cytosol] | several | - | SWW_RS15330 | -
Biotin transport via ABC system | ATP [cytosol] + Biotin [extracellular space] + H2O [cytosol] → ADP [cytosol] + Biotin [cytosol] + H+ [cytosol] + phosphate [cytosol] | several | - | - | -
Benzamide transport via proton symport | Benzamide [extracellular space] + H+ [extracellular space] ⇌ Benzamide [cytosol] + H+ [cytosol] | several | - | - | -
beta-glucuronidase reaction product export Benzoate | benzoate [cytosol] → benzoate [extracellular space] | several | - | - | -
Calcium transport via proton antiport, irreversible | calcium(2+) [extracellular space] + H+ [cytosol] → calcium(2+) [cytosol] + H+ [extracellular space] | several | - | - | -
cadmium transport out via ABC system | ATP [cytosol] + Cadmium [cytosol] + H2O [cytosol] → ADP [cytosol] + Cadmium [extracellular space] + H+ [cytosol] + phosphate [cytosol] | several | 3.6.3.3, 3.6.3.46 | SWW_RS16175 | -
L-cysteinylglycine transport via ABC system | ATP [cytosol] + L-cysteinylglycine [extracellular space] + H2O [cytosol] → ADP [cytosol] + L-cysteinylglycine [cytosol] + H+ [cytosol] + phosphate [cytosol] | several | - | (SWW_RS08445 or SWW_RS08425) or (SWW_RS08455 or SWW_RS08415) or (SWW_RS08440 or SWW_RS08420) or SWW_RS15740 or (SWW_RS04880 or SWW_RS08435 or SWW_RS08430) | -
choline transport via ABC system | ATP [cytosol] + Choline [extracellular space] + H2O [cytosol] → ADP [cytosol] + Choline [cytosol] + H+ [cytosol] + phosphate [cytosol] | several | - | (SWW_RS15635 and SWW_RS15650 and SWW_RS15645 and SWW_RS15640) or SWW_RS07225 | -
choline transport via proton symport, reversible | Choline [extracellular space] + H+ [extracellular space] ⇌ Choline [cytosol] + H+ [cytosol] | several | - | SWW_RS16460 | -
Choline ABC transport | ATP [cytosol] + Choline sulfate [extracellular space] + H2O [cytosol] → ADP [cytosol] + Choline sulfate [cytosol] + H+ [cytosol] + phosphate [cytosol] | several | - | SWW_RS15635 and SWW_RS15650 and SWW_RS15640 and SWW_RS15645 | -
CO2 Transporter via Diffusion | CO2 [extracellular space] ⇌ CO2 [cytosol] | several | - | - | -
cobalt transport in/out via permease (no H+) | Co2+ [cytosol] ⇌ Co2+ [extracellular space] | several | - | SWW_RS15150 or SWW_RS15300 | -
L-carnitine transport via ABC system | ATP [cytosol] + L-Carnitine [extracellular space] + H2O [cytosol] → ADP [cytosol] + L-Carnitine [cytosol] + H+ [cytosol] + phosphate [cytosol] | several | - | SWW_RS15640 and SWW_RS15645 and SWW_RS15635 and SWW_RS15650 | -
Crotono-betaine ABC transport | ATP [cytosol] + crotonobetaine [extracellular space] + H2O [cytosol] → ADP [cytosol] + crotonobetaine [cytosol] + H+ [cytosol] + phosphate [cytosol] | several | - | unknown gene and SWW_RS07220 and unknown gene | -
L-cysteine transport via ABC system | ATP [cytosol] + L-cysteine [extracellular space] + H2O [cytosol] → ADP [cytosol] + L-cysteine [cytosol] + H+ [cytosol] + phosphate [cytosol] | several | 3.6.3.21 | SWW_RS15480 | -
cytidine transport in via proton symport | Cytidine [extracellular space] + H+ [extracellular space] → Cytidine [cytosol] + H+ [cytosol] | several | - | SWW_RS06225 | -
Cytidine Transport in via Sodium Symport | Cytidine [extracellular space] + Sodium [extracellular space] → Cytidine [cytosol] + Sodium [cytosol] | several | - | SWW_RS05245 | -
diacetyl transport out via proton antiport | Diacetyl [cytosol] + H+ [extracellular space] → Diacetyl [extracellular space] + H+ [cytosol] | several | - | - | -
deoxyadenosine transport in via proton symport reversible | 2-deoxyadenosine [extracellular space] + H+ [extracellular space] ⇌ 2-deoxyadenosine [cytosol] + H+ [cytosol] | several | - | unknown gene and SWW_RS06225 | -
D-Alanine Transport via Proton Symport | D-alanine [extracellular space] + H+ [extracellular space] ⇌ D-alanine [cytosol] + H+ [cytosol] | several | - | (SWW_RS11875 or SWW_RS15600) or SWW_RS10240 or ((SWW_RS15600 or SWW_RS11875) and unknown gene) | -
deoxycytidine transport in via proton symport reversible | Deoxycytidine [extracellular space] + H+ [extracellular space] ⇌ Deoxycytidine [cytosol] + H+ [cytosol] | several | - | SWW_RS06225 | -
Gemcitabine (2,2-difluorodeoxycytidine) Purine nucleoside ABC transporter | ATP [cytosol] + Gemcitabine [extracellular space] + H2O [cytosol] → ADP [cytosol] + Gemcitabine [cytosol] + H+ [cytosol] + phosphate [cytosol] | several | - | - | -
2,2-Difluorodeoxyuridine export | 2,2-Difluorodeoxyuridine [cytosol] → 2,2-Difluorodeoxyuridine [extracellular space] | several | - | - | -
deoxyguanosine transport in via proton symport | Deoxyguanosine [extracellular space] + H+ [extracellular space] → Deoxyguanosine [cytosol] + H+ [cytosol] | several | - | SWW_RS06225 | -
deoxyinosine transport in via proton symport | Deoxyinosine [extracellular space] + H+ [extracellular space] → Deoxyinosine [cytosol] + H+ [cytosol] | several | - | SWW_RS06225 | -
Deoxyribose transport via ABC system | ATP [cytosol] + 2-deoxy-D-ribose [extracellular space] + H2O [cytosol] → ADP [cytosol] + 2-deoxy-D-ribose [cytosol] + H+ [cytosol] + phosphate [cytosol] | several | - | SWW_RS05040 and unknown genes | -
d_Serine transport via proton symport | H+ [extracellular space] + D-serine [extracellular space] ⇌ H+ [cytosol] + D-serine [cytosol] | several | - | SWW_RS11875 or SWW_RS15600 | -
deoxyuridine transport in via proton symport | Deoxyuridine [extracellular space] + H+ [extracellular space] → Deoxyuridine [cytosol] + H+ [cytosol] | several | - | SWW_RS06225 | -
D-Lactate Transport via Proton Symport | H+ [extracellular space] + D-lactate [extracellular space] ⇌ H+ [cytosol] + D-lactate [cytosol] | several | - | - | -
ethanol reversible transport via proton symport | Ethanol [extracellular space] + H+ [extracellular space] ⇌ Ethanol [cytosol] + H+ [cytosol] | several | - | - | -
Fucose 1-phosphate transport via phosphate antiport | L-Fucose 1-phosphate [extracellular space] + 2 phosphate [cytosol] ⇌ L-Fucose 1-phosphate [cytosol] + 2 phosphate [extracellular space] | several | - | SWW_RS04805 | -
iron (II) transport via ABC system | ATP [cytosol] + Fe2+ [extracellular space] + H2O [cytosol] → ADP [cytosol] + Fe2+ [cytosol] + H+ [cytosol] + phosphate [cytosol] | several | - | SWW_RS16305 or SWW_RS16140 | -
iron (III) transport via ABC system | ATP [cytosol] + Fe3+ [extracellular space] + H2O [cytosol] → ADP [cytosol] + Fe3+ [cytosol] + H+ [cytosol] + phosphate [cytosol] | several | 3.6.3.30 | - | -
iron III transport | Fe3+ [extracellular space] → Fe3+ [cytosol] | several | - | SWW_RS05395 and SWW_RS05390 | -
Ferrichrome transport via ABC module | ATP [cytosol] + Ferrichrome [extracellular space] + H2O [cytosol] → ADP [cytosol] + Ferrichrome [cytosol] + H+ [cytosol] + phosphate [cytosol] | several | - | (SWW_RS07290 and SWW_RS07285 and (SWW_RS07275 or SWW_RS07280)) or unknown genes and SWW_RS06855 and unknown gene) or (SWW_RS14330 and SWW_RS14335) or (SWW_RS14340 or SWW_RS08660 or SWW_RS04280) | -
iron (III) dicitrate transport via ABC system | ATP [cytosol] + 2 Citrate [extracellular space] + Fe3+ [extracellular space] + H2O [cytosol] → ADP [cytosol] + 2 Citrate [cytosol] + Fe3+ [cytosol] + H+ [cytosol] + phosphate [cytosol] | several | - | SWW_RS06665 | -
Folate Transport by ABCa11 | ATP [cytosol] + Folate [cytosol] + H2O [cytosol] → ADP [cytosol] + Folate [extracellular space] + H+ [cytosol] + phosphate [cytosol] | several | - | 1157014.3.2086_27.peg | -
formate transport in via proton symport | Formate [extracellular space] + H+ [extracellular space] ⇌ Formate [cytosol] + H+ [cytosol] | several | - | SWW_RS15425 or SWW_RS05205 | -
D-fructose transport via PEP:Pyr PTS | D-Fructose [extracellular space] + Phosphoenolpyruvate [cytosol] → D-Fructose 1-phosphate [cytosol] + Pyruvate [cytosol] | several | - | unknown gene and SWW_RS07115 and SWW_RS08885 and SWW_RS07115 and SWW_RS07115 | -
Glucose-6-phosphate transport via phosphate antiport | D-Glucose 6-phosphate [extracellular space] + 2 phosphate [cytosol] → D-Glucose 6-phosphate [cytosol] + 2 phosphate [extracellular space] | several | - | SWW_RS04805 | -
Galactitol transport via PEP:Pyr PTS | galactitol [extracellular space] + Phosphoenolpyruvate [cytosol] → Galactitol 1-phosphate [cytosol] + Pyruvate [cytosol] | several | - | SWW_RS04930 and SWW_RS08885 and SWW_RS04925 and SWW_RS04920 and unknown gene | -
D-galactose transport via ABC system | ATP [cytosol] + D-Galactose [extracellular space] + H2O [cytosol] → ADP [cytosol] + D-Galactose [cytosol] + H+ [cytosol] + phosphate [cytosol] | several | 3.6.3.17 | - | -
D-glucosamine transport via PEP:Pyr PTS | D-Glucosamine [extracellular space] + Phosphoenolpyruvate [cytosol] → D-Glucosamine 6-phosphate [cytosol] + Pyruvate [cytosol] | several | - | unknown gene and SWW_RS08885 | -
gbbtn[c] ABC transport | ATP [cytosol] + gamma-butyrobetaine [extracellular space] + H2O [cytosol] → ADP [cytosol] + gamma-butyrobetaine [cytosol] + H+ [cytosol] + phosphate [cytosol] | several | - | unknown genes and SWW_RS07220 | -
D-gluconate transport via proton symport, reversible | D-gluconate [extracellular space] + H+ [extracellular space] ⇌ D-gluconate [cytosol] + H+ [cytosol] | several | - | SWW_RS15915 | -
D-glucose transport via ABC system | ATP [cytosol] + D-glucose [extracellular space] + H2O [cytosol] → ADP [cytosol] + D-glucose [cytosol] + H+ [cytosol] + phosphate [cytosol] | several | 3.6.3.17 | SWW_RS04765 | -
D-glucose transport via PEP:Pyr PTS | D-glucose [extracellular space] + Phosphoenolpyruvate [cytosol] → D-Glucose 6-phosphate [cytosol] + Pyruvate [cytosol] | several | - | ((SWW_RS16080 or SWW_RS10560 or SWW_RS04645) and (SWW_RS16080 or SWW_RS04645) and (SWW_RS16080 or SWW_RS04645)) or ((SWW_RS16080 or SWW_RS10560 or SWW_RS04645) and (SWW_RS16080 or SWW_RS04645) and SWW_RS08885 and unknown gene and (SWW_RS16080 or SWW_RS04645)) or (SWW_RS04905 and SWW_RS04905) | -
L-glutamine transport via ABC system | ATP [cytosol] + L-glutamine [extracellular space] + H2O [cytosol] → ADP [cytosol] + L-glutamine [cytosol] + H+ [cytosol] + phosphate [cytosol] | several | 3.6.3.21 | 1157014.3.1743_24.peg | -
L-glutamate transport via ABC system | ATP [cytosol] + L-glutamate [extracellular space] + H2O [cytosol] → ADP [cytosol] + L-glutamate [cytosol] + H+ [cytosol] + phosphate [cytosol] | several | 3.6.3.21 | SWW_RS12690 | -
L-glutamate transport via proton symport, reversible | L-glutamate [extracellular space] + H+ [extracellular space] ⇌ L-glutamate [cytosol] + H+ [cytosol] | several | - | SWW_RS15330 | -
Glycyl-L-asparagine transport via ABC system | ATP [cytosol] + Glycyl-L-asparagine [extracellular space] + H2O [cytosol] → ADP [cytosol] + Glycyl-L-asparagine [cytosol] + H+ [cytosol] + phosphate [cytosol] | several | - | (SWW_RS08445 or SWW_RS08425) or (SWW_RS08415 or SWW_RS08455) or (SWW_RS08420 or SWW_RS08440) or SWW_RS15740 or (SWW_RS04880 or SWW_RS08435 or SWW_RS08430) | -
Glycyl-L-aspartate transport via ABC system | ATP [cytosol] + Glycyl-L-aspartate [extracellular space] + H2O [cytosol] → ADP [cytosol] + Glycyl-L-aspartate [cytosol] + H+ [cytosol] + phosphate [cytosol] | several | - | (SWW_RS08445 or SWW_RS08425) or (SWW_RS08455 or SWW_RS08415) or (SWW_RS08440 or SWW_RS08420) or SWW_RS15740 or (SWW_RS08430 or SWW_RS08435 or SWW_RS04880) | -
Glycine betaine transport via ABC system | ATP [cytosol] + glycine betaine [extracellular space] + H2O [cytosol] → ADP [cytosol] + glycine betaine [cytosol] + H+ [cytosol] + phosphate [cytosol] | several | - | unknown genes and SWW_RS07220) or SWW_RS07220 | -
Glycine betaine transport via proton symport, reversible | glycine betaine [extracellular space] + H+ [extracellular space] ⇌ glycine betaine [cytosol] + H+ [cytosol] | several | - | SWW_RS14380 or SWW_RS10205 | -
glycerol-3-phosphate transport in via proton symport irreversible | Glycerol 3-phosphate [extracellular space] + H+ [extracellular space] → Glycerol 3-phosphate [cytosol] + H+ [cytosol] | several | - | SWW_RS05360 | -
Gly-Cys ABC transporter | ATP [cytosol] + Gly-Cys [extracellular space] + H2O [cytosol] → ADP [cytosol] + Gly-Cys [cytosol] + H+ [cytosol] + phosphate [cytosol] | several | - | (SWW_RS08425 or SWW_RS08445) or (SWW_RS08455 or SWW_RS08415) or (SWW_RS08440 or SWW_RS08420) or SWW_RS15740 or (SWW_RS08430 or SWW_RS04880 or SWW_RS08435) | -
Glycerol Transport via Channel | Glycerol [cytosol] ⇌ Glycerol [extracellular space] | several | - | SWW_RS09950 | -
Glycyl-L-glutamine transport via ABC system | ATP [cytosol] + Glycyl-L-glutamine [extracellular space] + H2O [cytosol] → ADP [cytosol] + Glycyl-L-glutamine [cytosol] + H+ [cytosol] + phosphate [cytosol] | several | - | (SWW_RS08425 or SWW_RS08445) or (SWW_RS08455 or SWW_RS08415) or (SWW_RS08440 or SWW_RS08420) or SWW_RS15740 or (SWW_RS08430 or SWW_RS08435 or SWW_RS04880) | -
Glycyl-L-glutamate transport via ABC system | ATP [cytosol] + Glycyl-L-glutamate [extracellular space] + H2O [cytosol] → ADP [cytosol] + Glycyl-L-glutamate [cytosol] + H+ [cytosol] + phosphate [cytosol] | several | - | (SWW_RS08425 or SWW_RS08445) or (SWW_RS08415 or SWW_RS08455) or (SWW_RS08420 or SWW_RS08440) or SWW_RS15740 or (SWW_RS08435 or SWW_RS04880 or SWW_RS08430) | -
Transport of Glycylleucine by the Apical Pept1 Amino Acid Transporters | Glycylleucine [extracellular space] + H+ [extracellular space] → Glycylleucine [cytosol] + H+ [cytosol] | several | - | (SWW_RS08425 or SWW_RS08445) or (SWW_RS08455 or SWW_RS08415) or (SWW_RS08440 or SWW_RS08420) or SWW_RS15740 or (SWW_RS08435 or SWW_RS04880 or SWW_RS08430) | -
Glycyl-L-methionine transport via ABC system | ATP [cytosol] + Glycyl-L-methionine [extracellular space] + H2O [cytosol] → ADP [cytosol] + Glycyl-L-methionine [cytosol] + H+ [cytosol] + phosphate [cytosol] | several | - | (SWW_RS08445 or SWW_RS08425) or (SWW_RS08455 or SWW_RS08415) or (SWW_RS08420 or SWW_RS08440) or SWW_RS15740 or (SWW_RS04880 or SWW_RS08435 or SWW_RS08430) | -
Glycyl-L-phenylalanine transport via ABC system | ATP [cytosol] + Glycylphenylalanine [extracellular space] + H2O [cytosol] → ADP [cytosol] + Glycylphenylalanine [cytosol] + H+ [cytosol] + phosphate [cytosol] | several | - | (SWW_RS08445 or SWW_RS08425) or (SWW_RS08415 or SWW_RS08455) or (SWW_RS08440 or SWW_RS08420) or SWW_RS15740 or (SWW_RS08430 or SWW_RS08435 or SWW_RS04880) | -

Subsystem: Transport, extracellular